Nitrogen cycle - Clostridium pasteurianum DSM 525 = ATCC 6013
KEGG pathway cpae01310
Organism: Clostridium pasteurianum DSM 525 = ATCC 6013 (Prokaryotes > Bacteria > Clostridia > Clostridium)
Derived from the reference map by orthology, which does not show that the pathway is active here.
Class: Pathway map

This map is essentially the same as map00910 Nitrogen metabolism, but an emphasis here is how chemical compounds are transformed as a biogeochemical cycle and how different microorganisms are involved in specific transformation processes represented by KEGG module M numbers. They include: nitrogen fixation of converting atmospheric nitrogen to ammonia by diazotrophs, such as Rhizobium and Klebsiella, nitrification or oxidation of ammonia to nitrite and nitrate by denitrifying bacteria, such as Nitrosospira, denitrification or reduction of nitrate ultimately to molecular nitrogen by denitrifying bacteria, such as Pseudomonas, dissimilatory nitrate reduction from nitrate to ammonia by many bacteria including Enterobacteria, and annamox or anaerobic ammonium oxidation for conversion of nitrite and ammonium ion directly to molecular nitrogen by certain Planctomycetota. In the nitrogen cycle, eukaryotes are involved only in the energy-consuming assimilatory nitrate reduction. More details of organism groups responsible for each transformation step can be viewed from Taxonomy mapping.

## Reactions
Nitrogen => Ammonia. 16 ATP + Nitrogen + 8 Reduced ferredoxin + 8 H+ + 16 H2O <=> 16 Orthophosphate + 16 ADP + 8 Oxidized ferredoxin + 2 Ammonia + Hydrogen (R05185, EC 1.18.6.1). Catalysed by nitrogenase delta subunit: anfG (CPAST_c38170); nitrogenase molybdenum-iron protein alpha chain: nifD1 (CPAST_c02970), nifE1 (CPAST_c10420), nifE2 (CPAST_c10440), nifD2 (CPAST_c14360), nifD3 (CPAST_c15220), nifE6 (CPAST_c19390), nifE7 (CPAST_c21960), nifD8 (CPAST_c23850), nifD4 (CPAST_c33480), nifD5 (CPAST_c33540), nifE8 (CPAST_c33640), nifE9 (CPAST_c33680), nifD6 (CPAST_c33890), anfD (CPAST_c38180), nifD7 (CPAST_c38960); nitrogenase iron protein NifH: nifH1 (CPAST_c11150), nifH2 (CPAST_c14250), nifH3 (CPAST_c14340), nifH4 (CPAST_c14350), nifH5 (CPAST_c33550), nifH6 (CPAST_c38200); nitrogenase molybdenum-iron protein beta chain: anfK1 (CPAST_c02980), CPAST_c10430, CPAST_c10450, nifK1 (CPAST_c14370), CPAST_c15230, nifK2 (CPAST_c19400), CPAST_c21950, CPAST_c22050, CPAST_c23840, nifK4 (CPAST_c33530), CPAST_c33630, CPAST_c33670, CPAST_c33880, anfK2 (CPAST_c38160), nifK5 (CPAST_c38950).
Nitrogen => Ammonia. 12 Reduced ferredoxin + 12 H+ + Nitrogen + 40 ATP + 40 H2O <=> 12 Oxidized ferredoxin + 3 Hydrogen + 2 Ammonia + 40 ADP + 40 Orthophosphate (R12084, EC 1.18.6.2). Catalysed by vanadium-dependent nitrogenase alpha chain: vnfD (CPAST_c14260); vanadium-dependent nitrogenase beta chain: vnfK (CPAST_c14280); vanadium nitrogenase delta subunit: CPAST_c14270.
Nitrite => Ammonia. Ammonia + 2 H2O + 6 Oxidized ferredoxin <=> Nitrite + 6 Reduced ferredoxin + 6 H+ (R00790, EC 1.7.7.1). Catalysed by ferredoxin-nitrite reductase: sir1 (CPAST_c03220).

## Modules complete in this genome
Nitrogen fixation, nitrogen => ammonia (M00175)
